Reactions with no subsystem in an organism or community that the file does not name (part 4 of 4)
Subsystem of HOT1A3_Union_nogap_model_SEED_model (wosnat/HOT1A3-model), a genome-scale metabolic model of an organism or community that the file does not name. It holds 663 reactions and 541 genes.

488. fatty-acid-CoA thioesterase (tetradecenoate)
   H2O + Tetradecenoyl-CoA -> CoA + 2 H+ + tetradecenoate  (cytosol_0)
   Genes: ACZ81_RS10170

489. 5'-ribonucleotide phosphohydrolase, EC 3.1.3.31, 3.1.3.5
   H2O + 5'-Ribonucleotide -> Phosphate + H+ + Ribonucleoside  (cytosol_0)
   Genes: ACZ81_RS19360

490. Formyl-L-methionyl peptide amidohydrolase, EC 3.5.1.88, EC-3.5.1.88
   H2O + Formyl-L-methionyl peptide <-> Formate + H+ + Methionyl peptide  (cytosol_0)
   Genes: ACZ81_RS00100

491. Formate:dihydrofolate ligase (ADP-forming), EC 6.3.4.17
   ATP + Formate + Dihydrofolate -> ADP + Phosphate + 10-Formyldihydrofolate  (cytosol_0)
   Genes: ACZ81_RS06030

492. N-benzylformamide amidohydrolase, EC 3.5.1.91
   H2O + N-Benzylformamide <-> Formate + Benzylamine  (cytosol_0)
   Genes: ACZ81_RS16495

493. flavodoxin reductase (NADPH), EC 1.18.1.2
   NADPH + H+ + flavodoxin (oxidized) <-> NADP + flavodoxin (reduced)  (cytosol_0)
   Genes: ACZ81_RS12805

494. polyphosphate kinase, EC 2.7.4.1
   ATP + Phosphate <-> ADP + PPi  (cytosol_0)
   Genes: ACZ81_RS04015

495. dTDP-6-deoxy-L-mannose:NADP+ 4-oxidoreductase, EC 1.1.1.133
   NADP + GDP-L-rhamnose <-> NADPH + H+ + GDP-4-oxo-L-rhamnose  (cytosol_0)
   Genes: ACZ81_RS17045

496. O carbamoyl L serine ammonia lyase decarboxylating pyruvate forming, EC 4.3.1.13
   H2O + H+ + O-Carbamoyl-L-serine -> CO2 + 2 NH3 + Pyruvate  (cytosol_0)
   Genes: ACZ81_RS10115

497. N(alpha)-Benzyloxycarbonyl-L-leucine urethanehydrolase, EC 3.5.1.64
   H2O + H+ + N(alpha)-Benzyloxycarbonyl-L-leucine -> CO2 + L-Leucine + Phenylcarbinol  (cytosol_0)
   Genes: ACZ81_RS12690

498. 6-(2-Amino-2-carboxyethyl)-7,8-dioxo-7,8-dihydroquinoline-2,4-, EC 1.3.3.11
   3 O2 + 6-(2-Amino-2-carboxyethyl)-7,8-dioxo-7,8-dihydroquinoline-2,4- dicarboxylate -> 2 H2O + 2 H2O2 + H+ + Pyrroloquinoline-quinone  (cytosol_0)
   Genes: ACZ81_RS15935

499. ATP:anthranilate N-adenylyltransferase, EC 2.7.7.55
   ATP + Anthranilate -> PPi + H+ + N-Adenylylanthranilate  (cytosol_0)
   Genes: ACZ81_RS04820

500. 12-methyl-tridecanoyl-ACP:malonyl-[acyl-carrier-protein] C-acyltransferase (decarboxylating), EC 2.3.1.0
   Malonyl-acyl-carrierprotein- + 12-methyl-tridecanoyl-ACP -> CO2 + ACP + 14-methyl-3-oxo-pentadecanoyl-ACP  (cytosol_0)
   Genes: ACZ81_RS08555 or ACZ81_RS05115 or ACZ81_RS08575

501. Dinucleotide nucleotidohydrolase, EC 3.6.1.9
   H2O + Dinucleotide <-> 2 Mononucleotide  (cytosol_0)
   Genes: ACZ81_RS01140 or ACZ81_RS03565

502. isohexadecanoyl-Diacylglycerol kinase, EC 2.7.1.107
   ATP + 1,2-Diisohexadecanoyl-sn-glycerol -> ADP + 1,2-diisohexadecanoyl-sn-glycerol 3-phosphate  (cytosol_0)
   Genes: ACZ81_RS03960 or ACZ81_RS10335

503. Lysophospholipase L2 (2-acylglycerophosphoglycerol, n-C14:1), EC 3.1.1.5
   H2O + 2-Acyl-sn-glycero-3-phosphoglycerol tetradec-7-enoyl -> H+ + Glycerophosphoglycerol + tetradecenoate  (cytosol_0)
   Genes: ACZ81_RS02100 or ACZ81_RS06225 or ACZ81_RS14850

504. diacylglycerol kinase (n-C18:0), EC 2.7.1.107
   ATP + 1,2-Diacyl-sn-glycerol dioctadecanoyl -> ADP + 1,2-dioctadecanoyl-sn-glycerol 3-phosphate  (cytosol_0)
   Genes: ACZ81_RS10335 or ACZ81_RS03960

505. [Acetyl-CoA carboxylase] phosphate phosphohydrolase, EC 3.1.3.44
   H2O + [Acetyl-CoA carboxylase] phosphate -> Phosphate + H+ + [Acetyl-CoA carboxylase]  (cytosol_0)
   Genes: ACZ81_RS15095

506. pyrimidine nucleoside ribohydrolase, EC 3.2.2.8
   H2O + N-D-Ribosylpyrimidine <-> H+ + D-Ribose + Pyrimidine  (cytosol_0)
   Genes: ACZ81_RS14570

507. glycosyl hydrolase family 35 protein, EC 3.2.1.23
   H2O + Lactose-6-phosphate -> Phosphate + LACT  (cytosol_0)
   Genes: ACZ81_RS01185

508. Lactose galactohydrolase, EC 3.2.1.108, 3.2.1.23
   H2O + LACT -> beta D-Galactose + ALPHA-D-GLUCOSE  (cytosol_0)
   Genes: ACZ81_RS01185

509. rxn11920, EC 2.3.1.-
   2 (R)-3-Hydroxybutanoyl-CoA + ((R)-3-Hydroxybutanoyl)(n-2) -> 2 CoA + Poly-beta-hydroxybutyrate  (cytosol_0)
   Genes: ACZ81_RS13925 or ACZ81_RS05380 or ACZ81_RS04785 or ACZ81_RS13790 or ACZ81_RS05590 or ACZ81_RS10455

510. 3-oxoacyl-[acyl-carrier-protein] reductase (n-C4:0), EC 1.1.1.100
   NADPH + Acetoacetyl-ACP <-> NADP + (R)-3-Hydroxyacyl-[acyl-carrier protein]  (cytosol_0)
   Genes: ACZ81_RS08565 or ACZ81_RS07930 or ACZ81_RS12200 or ACZ81_RS05950

511. b-ketoacyl synthetase (C17:0), EC 2.3.1.41
   12 NADPH + 12 H+ + 6 Malonyl-acyl-carrierprotein- + Fatty Acid (n-C5:0 ACP) -> 6 H2O + 12 NADP + 6 CO2 + 6 ACP + heptadecanoyl-ACP (n-C17:0ACP)  (cytosol_0)
   Genes: ACZ81_RS12335

512. 5-methyl-hexanoyl-ACP:malonyl-[acyl-carrier-protein] C-acyltransferase (decarboxylating), EC 2.3.1.0
   Malonyl-acyl-carrierprotein- + 5-methyl-hexanoyl-ACP -> CO2 + ACP + 7-methyl-3-oxo-octanoyl-ACP  (cytosol_0)
   Genes: ACZ81_RS05115 or ACZ81_RS08575 or ACZ81_RS08555

513. alpha-amylase, EC 3.2.1.1
   Starch <-> Dextrin  (cytosol_0)
   Genes: ACZ81_RS12660 or ACZ81_RS11280

514. UDPglucosamine 4-epimerase, EC 5.1.3.16
   UDP-glucosamine <-> UDP-galactosamine  (cytosol_0)
   Genes: ACZ81_RS04670

515. 4-methyl-hexanoyl-ACP:malonyl-[acyl-carrier-protein] C-acyltransferase (decarboxylating), EC 2.3.1.0
   Malonyl-acyl-carrierprotein- + 4-methyl-hexanoyl-ACP -> CO2 + ACP + 6-methyl-3-oxo-octanoyl-ACP  (cytosol_0)
   Genes: ACZ81_RS08555 or ACZ81_RS08575 or ACZ81_RS05115

516. 13-methyl-3-hydroxy-tetra-decanoyl-ACP hydro-lyase, EC 4.2.1.0
   13-methyl-3-hydroxy-tetra-decanoyl-ACP <-> H2O + 13-methyl-trans-tetra-dec-2-enoyl-ACP  (cytosol_0)
   Genes: ACZ81_RS04880

517. Trimetaphosphate hydrolase, EC 3.6.1.2
   H2O + Trimetaphosphate <-> Triphosphate  (cytosol_0)
   Genes: ACZ81_RS11525

518. Triphosphate phosphohydrolase, EC 3.6.1.1, 3.6.1.25
   H2O + Triphosphate -> Phosphate + PPi + 2 H+  (cytosol_0)
   Genes: ACZ81_RS00895 or ACZ81_RS02790

519. adenylate kinase (Inorganic triphosphate)
   AMP + Triphosphate <-> ADP + PPi  (cytosol_0)
   Genes: ACZ81_RS12780

520. polyphosphate kinase, EC 2.7.4.1
   ATP + PPi + H+ <-> ADP + Triphosphate  (cytosol_0)
   Genes: ACZ81_RS04015

521. rxn42230_c0, EC 2.5.1.17
   2 ATP + Reduced-Flavoproteins + 2 Cbi(II) <-> 3 H+ + 2 Triphosphate + 2 Adenosyl cobinamide + Oxidized-Flavoproteins  (cytosol_0)
   Genes: ACZ81_RS08145

522. 5,6,7,8-Tetrahydrobiopterin:NADP+ oxidoreductase, EC 1.5.1.33
   2 NADP + Tetrahydrobiopterin <-> 2 NADPH + 2 H+ + Biopterin  (cytosol_0)
   Genes: ACZ81_RS07930

523. b-ketoacyl synthetase (Iso-C13:0), EC 2.3.1.41
   6 NADPH + 6 H+ + 3 Malonyl-acyl-carrierprotein- + Iso-C7:0 ACP -> 3 H2O + 6 NADP + 3 CO2 + 3 ACP + Iso-C13:0 ACP  (cytosol_0)
   Genes: ACZ81_RS12335

524. 10-methyl-3-hydroxy-dodecanoyl-ACP hydro-lyase, EC 4.2.1.0
   10-methyl-3-hydroxy-dodecanoyl-ACP <-> H2O + 10-methyl-trans-dodec-2-enoyl-ACP  (cytosol_0)
   Genes: ACZ81_RS04880

525. 2-Acetolactate methylmutase, EC 5.4.99.3
   ALCTT <-> 2-Oxo-3-hydroxyisovalerate  (cytosol_0)
   Genes: ACZ81_RS19620

526. ATP:erythritol 4-phosphotransferase, EC 2.7.1.27
   ATP + Phycite -> ADP + D-Erythritol 4-phosphate  (cytosol_0)
   Genes: ACZ81_RS01015

527. 3-Oxooctodecanoyl-ACP:malonyl-[acyl-carrier-protein] C-acyltransferase (decarboxylating), EC 2.3.1.0
   hexadecanoyl-acp + Malonyl-acyl-carrierprotein- -> CO2 + ACP + 3-Oxooctodecanoyl-ACP  (cytosol_0)
   Genes: ACZ81_RS05115 or ACZ81_RS08575 or ACZ81_RS08555

528. UDPglucose:gibberellin 2-O-beta-D-glucosyltransferase, EC 2.4.1.176
   UDP-glucose + Gibberellin <-> UDP + Gibberellin 2-O-beta-D-glucoside  (cytosol_0)
   Genes: ACZ81_RS12660 or ACZ81_RS11135

529. rxn04132
   H2O + 5-Hydroxyisourate -> CO2 + H+ + (R)-Allantoin  (cytosol_0)
   Genes: unknown gene

530. nitric oxide, NAD(P)H2:oxygen oxidoreductase, EC 1.14.12.17
   NADH + 2 O2 + 2 NO -> NAD + H+ + 2 Nitrate  (cytosol_0)
   Genes: ACZ81_RS20290

531. Nitrite:(acceptor) oxidoreductase, EC 1.7.99.4
   2 H+ + 2 Cytochrome c2+ + Nitrate -> H2O + Nitrite + 2 Cytochrome c3+  (cytosol_0)
   Genes: ACZ81_RS03120

532. butanoate:NAD+ delta2-oxidoreductase, EC 1.3.1.31
   NAD + Butyrate <-> NADH + H+ + 2-Butenoate  (cytosol_0)
   Genes: ACZ81_RS14965 or ACZ81_RS12485 or ACZ81_RS09075 or ACZ81_RS15435 or ACZ81_RS10730

533. Enoyl CoA hydratase, EC 4.2.1.17
   H2O + H+ + Methacrylyl-CoA <-> 3-Hydroxyisobutyryl-CoA  (cytosol_0)
   Genes: ACZ81_RS14040 or ACZ81_RS08710 or ACZ81_RS06160

534. 3-Hydroxy-2-methylpropanoyl-CoA hydrolase, EC 3.1.2.4
   H2O + 3-Hydroxyisobutyryl-CoA -> CoA + 2 H+ + 3-Hydroxyisobutyrate  (cytosol_0)
   Genes: ACZ81_RS09960

535. 3-Hydroxy-2-methylpropanoate:NAD+ oxidoreductase, EC 1.1.1.31
   NAD + 3-Hydroxyisobutyrate <-> NADH + H+ + 3-Oxo-2-methylpropanoate  (cytosol_0)
   Genes: ACZ81_RS08650 or ACZ81_RS16020 or ACZ81_RS09365

536. 2-Methyl-3-oxopropanoate:NAD+ oxidoreductase (CoA-propanoylating), EC 1.2.1.27
   NAD + CoA + 3-Oxo-2-methylpropanoate <-> NADH + CO2 + Propionyl-CoA  (cytosol_0)
   Genes: ACZ81_RS16015 or ACZ81_RS16580

537. acetyl CoA C acyltransferase putative 3 ketoacyl CoA thiolase putative, EC 2.3.1.16
   Propionyl-CoA + Chenodeoxyglycocholoyl-CoA -> CoA + 3alpha,7alpha-Dihydroxy-5beta-24-oxocholestanoyl-CoA  (cytosol_0)
   Genes: ACZ81_RS02645 or ACZ81_RS08280 or ACZ81_RS08655 or ACZ81_RS06155

538. ATP:viomycin O-phosphotransferase, EC 2.7.1.103
   ATP + Viomycin -> ADP + H+ + O-Phosphoviomycin  (cytosol_0)
   Genes: ACZ81_RS03960 or ACZ81_RS10335

539. b-ketoacyl synthetase (Iso-C17:0), EC 2.3.1.41
   10 NADPH + 10 H+ + 5 Malonyl-acyl-carrierprotein- + Iso-C7:0 ACP -> 5 H2O + 10 NADP + 5 CO2 + 5 ACP + Iso-C17:0 ACP  (cytosol_0)
   Genes: ACZ81_RS12335

540. methylenetetrahydrofolate reductase 1 MTHFR1, EC 1.5.1.20, 1.7.99.5
   5-10-Methylenetetrahydrofolate + FADH2 <-> FAD + H+ + 5-Methyltetrahydrofolate  (cytosol_0)
   Genes: ACZ81_RS17710

541. Protein-glutamine:amine gamma-glutamyltransferase, EC 2.3.2.13
   H+ + Alkylamine + Protein glutamine <-> NH3 + Protein N5-alkylglutamine  (cytosol_0)
   Genes: ACZ81_RS07400

542. 5'-nucleotidase (dIMP), EC 3.1.3.5
   H2O + dIMP -> Phosphate + Deoxyinosine  (cytosol_0)
   Genes: ACZ81_RS19360

543. Se-Adenosylselenohomocysteine hydrolase, EC 3.3.1.1
   H2O + Se-Adenosylselenohomocysteine <-> Adenosine + Selenohomocysteine  (cytosol_0)
   Genes: ACZ81_RS15875 or ACZ81_RS12430 or ACZ81_RS12425

544. dTDPglucose 4-epimerase, EC 5.1.3.2
   dTDPglucose <-> dTDP-galactose  (cytosol_0)
   Genes: ACZ81_RS04670

545. 9-methyl-3-hydroxy-decanoyl-ACP hydro-lyase, EC 4.2.1.0
   9-methyl-3-hydroxy-decanoyl-ACP <-> H2O + 9-methyl-trans-dec-2-enoyl-ACP  (cytosol_0)
   Genes: ACZ81_RS04880

546. Lysophospholipase L2 (2-acylglycerophosphoethanolamine, n-C14:1), EC 3.1.1.5
   H2O + 2-Acyl-sn-glycero-3-phosphoethanolamine tetradec-7-enoyl -> H+ + Glycerophosphoethanolamine + tetradecenoate  (cytosol_0)
   Genes: ACZ81_RS02100 or ACZ81_RS14850 or ACZ81_RS06225

547. ATP:[isocitrate dehydrogenase (NADP+)] phosphotransferase, EC 2.7.11.5
   ATP + [Isocitrate dehydrogenase (NADP+)] -> ADP + [Isocitrate dehydrogenase (NADP+)] phosphate  (cytosol_0)
   Genes: ACZ81_RS15125

548. DNA-6-O-methylguanine:protein-L-cysteine S-methyltransferase, EC 2.1.1.63
   Protein L-cysteine + DNA containing 6-O-methylguanine <-> Protein S-methyl-L-cysteine + DNA containing guanine  (cytosol_0)
   Genes: ACZ81_RS06970 or ACZ81_RS18875

549. ATP:protein-L-histidine N(pi)-phosphotransferase, EC 2.7.13.1
   ATP + Protein histidine -> ADP + H+ + Protein N-pros-phosphohistidine  (cytosol_0)
   Genes: ACZ81_RS07130

550. FACOAL140(ISO), EC 6.2.1.3
   ATP + CoA + fa1 -> PPi + AMP + fa1coa  (cytosol_0)
   Genes: ACZ81_RS11530 or ACZ81_RS12340 or ACZ81_RS16200 or ACZ81_RS03600 or ACZ81_RS12595 or ACZ81_RS03410

551. GTP:GTP guanylyltransferase, EC 2.7.7.45
   2 GTP -> PPi + H+ + GppppG  (cytosol_0)
   Genes: ACZ81_RS19055

552. Gp4G hydrolase
   H2O + GppppG <-> 2 GDP  (cytosol_0)
   Genes: ACZ81_RS03480

553. Dimethylallyl-diphosphate:aspulvinone-E dimethylallyltransferase, EC 2.5.1.35
   2 DMAPP + Aspulvinone E -> 2 PPi + 2 H+ + Aspulvinone H  (cytosol_0)
   Genes: ACZ81_RS00340

554. rxn11599, EC 3.5.2.6
   H+ + Benzylpenicilloic acid <-> H2O + Penicillin G  (cytosol_0)
   Genes: ACZ81_RS18885

555. Penicillin amidohydrolase, EC 3.5.1.11
   H2O + Penicillin G <-> PACT + 6-Aminopenicillanate  (cytosol_0)
   Genes: ACZ81_RS08135

556. malonate carboxy lyase biotin independentbiotin dependent, EC 4.1.1.88, 4.1.1.89
   H+ + Malonate -> CO2 + Acetate  (cytosol_0)
   Genes: ACZ81_RS08560

557. 12-methyl-tetra-decanoyl-ACP:malonyl-[acyl-carrier-protein] C-acyltransferase (decarboxylating), EC 2.3.1.0
   Malonyl-acyl-carrierprotein- + 12-methyl-tetra-decanoyl-ACP -> CO2 + ACP + 14-methyl-3-oxo-hexa-decanoyl-ACP  (cytosol_0)
   Genes: ACZ81_RS08555 or ACZ81_RS05115 or ACZ81_RS08575

558. rxn04785, EC 2.7.3.5
   ATP + Lombricine -> ADP + H+ + N-Phospholombricine  (cytosol_0)
   Genes: ACZ81_RS02810

559. Benzyl-thiocyanate isomerase, EC 5.99.1.1
   Benzyl thiocyanate <-> Benzyl isothiocyanate  (cytosol_0)
   Genes: ACZ81_RS15405

560. nitric oxide, NADPH2:oxygen oxidoreductase, EC 1.14.12.17
   NADPH + 2 O2 + 2 NO -> NADP + H+ + 2 Nitrate  (cytosol_0)
   Genes: ACZ81_RS20290

561. PPTT, EC 2.5.1.-, 2.5.1.33
   Isopentenyldiphosphate + pendp -> PPi + H+ + all-trans-Hexaprenyl diphosphate  (cytosol_0)
   Genes: ACZ81_RS02670 or ACZ81_RS04850

562. trans-hexaprenyltranstransferase, EC 2.5.1.-, 2.5.1.30
   Isopentenyldiphosphate + all-trans-Hexaprenyl diphosphate -> PPi + H+ + all-trans-Heptaprenyl diphosphate  (cytosol_0)
   Genes: ACZ81_RS02670 or ACZ81_RS04850

563. rxn12008, EC 2.5.1.-
   Isopentenyldiphosphate + all-trans-Heptaprenyl diphosphate -> PPi + H+ + Farnesylfarnesylgeraniol  (cytosol_0)
   Genes: ACZ81_RS04850 or ACZ81_RS02670

564. E octaprenyl diphosphate isopentenyl diphosphate octaprenyltranstransferase, EC 2.5.1.-, 2.5.1.84, 2.5.1.85
   Isopentenyldiphosphate + Farnesylfarnesylgeraniol -> PPi + H+ + Solanesyl diphosphate  (cytosol_0)
   Genes: ACZ81_RS04850

565. (E)-nonaprenyl-diphosphate:isopentenyl-diphosphatenonaprenyltranstransferase, EC 2.5.1.-
   Isopentenyldiphosphate + Solanesyl diphosphate -> PPi + H+ + all trans Decaprenyl diphosphate  (cytosol_0)
   Genes: ACZ81_RS04850

566. di trans poly cis decaprenyl diphosphate isopentenyl diphosphate undecaprenylcistransferase, EC 2.5.1.-, 2.5.1.31
   Isopentenyldiphosphate + all trans Decaprenyl diphosphate -> PPi + H+ + Bactoprenyl diphosphate  (cytosol_0)
   Genes: ACZ81_RS04850

567. OPPSYN-RXN, EC 2.5.1.-
   Isopentenyldiphosphate + Solanesyl diphosphate -> PPi + H+ + (2E,6E,10E,14E,18E,22E,26E,30E,34E)-3,7,11,15,19,23,27,31,35,39-decamethyltetraconta-2,6,10,14,18,22,26,30,34,38-decaen-1-yl diphosphate  (cytosol_0)
   Genes: ACZ81_RS04850

568. 3 phytase extracellular, EC 3.1.3.62, 3.1.3.8
   H2O + Phytate -> Phosphate + H+ + Inositol 1,3,4,5,6-pentakisphosphate  (cytosol_0)
   Genes: ACZ81_RS05745

569. b-ketoacyl synthetase (Iso-C16:0), EC 2.3.1.41
   10 NADPH + 10 H+ + 5 Malonyl-acyl-carrierprotein- + Iso-C6:0 ACP -> 5 H2O + 10 NADP + 5 CO2 + 5 ACP + Iso-C16:0 ACP  (cytosol_0)
   Genes: ACZ81_RS12335

570. long-chain-aldehyde:NAD+ oxidoreductase, EC 1.2.1.48
   H2O + NAD + Long-chain aldehyde <-> NADH + 2 H+ + Long-chain carboxylate  (cytosol_0)
   Genes: ACZ81_RS15990

571. FACOAL170(ISO), EC 6.2.1.3
   ATP + CoA + fa11 -> PPi + AMP + fa11coa  (cytosol_0)
   Genes: ACZ81_RS12595 or ACZ81_RS03410 or ACZ81_RS16200 or ACZ81_RS12340 or ACZ81_RS11530 or ACZ81_RS03600

572. cyclic 2,3-diphosphoglycerate synthase, EC 4.6.1.-
   ATP + DPG -> ADP + Phosphate + H+ + cDPG  (cytosol_0)
   Genes: ACZ81_RS02740

573. fatty-acid--CoA ligase (Iso-C14:0), EC 6.2.1.3
   ATP + CoA + fa1 -> PPi + AMP + Iso-C14:0 CoA  (cytosol_0)
   Genes: ACZ81_RS11530 or ACZ81_RS03410 or ACZ81_RS12595

574. rxn03881, EC 4.2.1.-
   H2O + 6-Hydroxycyclohex-1-enecarbonyl-CoA <-> 2,6-Dihydroxycyclohexane-1-carboxyl-CoA  (cytosol_0)
   Genes: ACZ81_RS00075

575. Glycerol 1,2-cyclic phosphate 2-glycerophosphohydrolase, EC 3.1.4.42
   H2O + Glycerol 1,2-cyclic phosphate <-> DL-Glyceryl 1-phosphate  (cytosol_0)
   Genes: ACZ81_RS05940 or ACZ81_RS02170

576. CMP N acetylneuraminate alpha N acetylneuraminyl 2 3 beta D galactoside alpha 2 8 N acetylneuraminyltransferase, EC 2.4.99.8
   CMP-N-acetylneuraminate + alpha-N-Acetylneuraminyl-2,3-beta-D-galactosyl-R <-> CMP + H+ + alpha-N-Acetylneuraminyl-2,8-alpha-N-acetylneuraminyl-2,3-beta-D- galactosyl-R  (cytosol_0)
   Genes: ACZ81_RS12995

577. Lysophospholipase L1 (2-acylglycerophosphoethanolamine, n-C18:0) (periplasm), EC 3.1.1.5
   H2O + H+ + L-2-Lysophosphatidylethanolamine -> Glycerophosphoethanolamine + ocdca  (cytosol_0)
   Genes: ACZ81_RS02100 or ACZ81_RS06225 or ACZ81_RS14850

578. beta D fructose 2 6 bisphosphate 2 phosphohydrolase, EC 3.1.3.46
   H2O + D-Fructose 2,6-bisphosphate -> Phosphate + 2 H+ + D-fructose-6-phosphate  (cytosol_0)
   Genes: ACZ81_RS03135

579. all-trans-Retinol 11-cis-trans-isomerase, EC 5.2.1.7
   Retinol <-> 11-cis-Retinol  (cytosol_0)
   Genes: ACZ81_RS09395

580. N -Carbamoyl-D-amino acid amidohydrolase, EC 3.5.1.77
   H2O + H+ + N-Carbamoyl-D-amino acid -> CO2 + NH3 + D-Amino acid  (cytosol_0)
   Genes: ACZ81_RS18160

581. N-carbamoyl-L-amino acid amidohydrolase, EC 3.5.1.87
   H2O + H+ + N-Carbamoyl-L-amino acid -> CO2 + NH3 + L-Amino acid  (cytosol_0)
   Genes: ACZ81_RS07880

582. 4-methyl-3-hydroxy-hexanoyl-ACP hydro-lyase, EC 4.2.1.0
   4-methyl-3-hydroxy-hexanoyl-ACP <-> H2O + 4-methyl-trans-hex-2-enoyl-ACP  (cytosol_0)
   Genes: ACZ81_RS04880

583. S-Methyl-3-phospho-1-thio-D-glycerate phosphohydrolase, EC 3.1.3.14
   H2O + S-Methyl-3-phospho-1-thio-D-glycerate -> Phosphate + H+ + S-Methyl-1-thio-D-glycerate  (cytosol_0)
   Genes: ACZ81_RS10880

584. TMDSf, EC 2.1.1.45
   5-10-Methylenetetrahydrofolate + dUMP + FMNH2 <-> FMN + H+ + Tetrahydrofolate + dTMP  (cytosol_0)
   Genes: ACZ81_RS02825

585. FACOAL150(ISO), EC 6.2.1.3
   ATP + CoA + fa3 -> PPi + AMP + fa3coa  (cytosol_0)
   Genes: ACZ81_RS03410 or ACZ81_RS12595 or ACZ81_RS03600 or ACZ81_RS12340 or ACZ81_RS11530 or ACZ81_RS16200

586. rxn11649, EC 2.1.1.-
   H+ + Aquacobalamin + 2-Hydroxypropylphosphonate <-> H2O + Phosphonoacetaldehyde + Methylcobalamin  (cytosol_0)
   Genes: ACZ81_RS08365 or ACZ81_RS13490

587. Secondary alcohol NADP plus oxidoreductase, EC 1.1.1.184
   NADP + R-CHOH-R' <-> NADPH + H+ + R-CO-R'  (cytosol_0)
   Genes: ACZ81_RS18510

588. UDP-alpha-D-glucose:glycogenin alpha-D-glucosyltransferase, EC 2.4.1.186
   UDP-glucose + Glycogenin <-> UDP + alpha-D-Glucosylglycogenin  (cytosol_0)
   Genes: ACZ81_RS09875

589. 3-isopropylmalate dehydratase, EC 4.2.1.33
   2-Isopropylmalate <-> 3-Isopropylmalate  (cytosol_0)
   Genes: ACZ81_RS04555 or ACZ81_RS04550

590. 3-isopropylmalate dehydrogenase, EC 1.1.1.85
   NAD + 3-Isopropylmalate -> NADH + CO2 + 4MOP  (cytosol_0)
   Genes: ACZ81_RS04560

591. 10-methyl-dodecanoyl-ACP:malonyl-[acyl-carrier-protein] C-acyltransferase (decarboxylating), EC 2.3.1.0
   Malonyl-acyl-carrierprotein- + 10-methyl-dodecanoyl-ACP -> CO2 + ACP + 12-methyl-3-oxo-tetra-decanoyl-ACP  (cytosol_0)
   Genes: ACZ81_RS08555 or ACZ81_RS05115 or ACZ81_RS08575

592. b-ketoacyl synthetase (C15:0), EC 2.3.1.41
   10 NADPH + 10 H+ + 5 Malonyl-acyl-carrierprotein- + Fatty Acid (n-C5:0 ACP) -> 5 H2O + 10 NADP + 5 CO2 + 5 ACP + pentadecanoyl-ACP (n-C15:0ACP)  (cytosol_0)
   Genes: ACZ81_RS12335

593. UDPgalactose D galactosyl 1 4 beta D glucosyl R beta 1 3 galactosyltransferase, EC 2.4.1.179
   UDP-galactose + D-Galactosyl-1,4-beta-D-glucosyl-R <-> UDP + D-Galactosyl-1,3-beta-D-galactosyl-1,4-beta-D-glucosyl-R  (cytosol_0)
   Genes: ACZ81_RS04890

594. Lysophospholipase L2 (2-acylglycerophosphotidate, n-C14:1), EC 3.1.1.5
   H2O + 2-tetradec-7-enoyl-sn-glycerol 3-phosphate -> 2 H+ + Glycerol-3-phosphate + tetradecenoate  (cytosol_0)
   Genes: ACZ81_RS02100 or ACZ81_RS06225 or ACZ81_RS14850

595. tRNA-guanine:queuine tRNA-ribosyltransferase, EC 2.4.2.29
   Base Q + tRNA guanine <-> H+ + Guanine + tRNA queuine  (cytosol_0)
   Genes: ACZ81_RS13595

596. diacylglycerol kinase (n-C12:0), EC 2.7.1.107
   ATP + 1,2-Diacyl-sn-glycerol didodecanoyl -> ADP + 1,2-didodecanoyl-sn-glycerol 3-phosphate  (cytosol_0)
   Genes: ACZ81_RS10335 or ACZ81_RS03960

597. Aminoacyl-tRNA aminoacylhydrolase, EC 3.1.1.29
   H2O + N-Substituted aminoacyl-tRNA <-> H+ + tRNA + N-Substituted amino acid  (cytosol_0)
   Genes: ACZ81_RS07285 or ACZ81_RS18745

598. Hydorogen-peroxide:hydrogen-peroxide oxidoreductase, EC 1.11.1.6
   3 O2 + 2 3-Hydroxyanthranilate -> 3 H2O2 + Cinnavalininate  (cytosol_0)
   Genes: ACZ81_RS11995 or ACZ81_RS02015 or ACZ81_RS16920

599. rxn04866, EC 1.1.1.271
   NADPH + H+ + GDP-4-keto-6-L-deoxygalactose <-> NADP + GDP-L-fucose  (cytosol_0)
   Genes: ACZ81_RS17085

600. nucleoside-triphosphatase (XTP), EC 3.6.1.-, 3.6.1.15
   H2O + XTP -> Phosphate + H+ + XDP  (cytosol_0)
   Genes: ACZ81_RS17680 or ACZ81_RS02185 or ACZ81_RS19365 or ACZ81_RS19355 or ACZ81_RS08155 or ACZ81_RS02805

601. 2,5-Dioxopiperazine amidohydrolase, EC 3.5.2.13
   H2O + Diketopiperazine <-> Glycylglycine  (cytosol_0)
   Genes: ACZ81_RS07785

602. Cyanate aminohydrolase, EC 4.2.1.104
   3 H+ + H2CO3 + Cyanate -> 2 CO2 + NH3  (cytosol_0)
   Genes: ACZ81_RS07385

603. ATP:5-methyldeoxycytidine-5'-phosphate phosphotransferase, EC 2.7.4.19
   ATP + Deoxy-5-methylcytidylate -> ADP + 5-Methyldeoxycytidine diphosphate  (cytosol_0)
   Genes: ACZ81_RS04840

604. Undecaprenyl-diphospho-N-acetylmuramoyl-(N-acetylglucosamine)-, EC 6.3.1.2
   ATP + NH3 + Undecaprenyl-diphospho-N-acetylmuramoyl--N-acetylglucosamine-L-ala-D-glu-meso-2-6-diaminopimeloyl-D-ala-D-ala -> ADP + Phosphate + H+ + Undecaprenyl-diphospho-N-acetylmuramoyl-(N-acetylglucosamine)-L-alanyl-D-glutaminyl-meso-2,6-diaminopimeloyl-D-alanyl-D-alanine  (cytosol_0)
   Genes: ACZ81_RS15550

605. quinone reductase, EC 1.6.5.2, 1.6.5.3
   NADH + H+ + Menaquinone 7 <-> NAD + mql7  (cytosol_0)
   Genes: ACZ81_RS07735 or ACZ81_RS10795 or ACZ81_RS08980 or ACZ81_RS05775

606. geranylgeranyl transferase type II beta subunit putative RAB geranylgeranyltransferase beta subunit putative, EC 2.5.1.-
   Isopentenyldiphosphate + trans,trans,cis-Geranylgeranyl diphosphate -> PPi + H+ + Dehydrodolichol diphosphate  (cytosol_0)
   Genes: ACZ81_RS04850

607. Phosphatidylserine decarboxylase (Ecoli), EC 4.1.1.65
   H+ + phosphatidylserine (Ecoli) -> CO2 + Phosphatidylethanolamine (Ecoli)  (cytosol_0)
   Genes: ACZ81_RS02180

608. CDP-glycerol:poly(glycerophosphate) glycerophosphotransferase, EC 2.7.8.12
   45 CDPglycerol + N-Acetyl-beta-D-mannosaminyl-1,4-N-acetyl-D- glucosaminyldiphosphoundecaprenol <-> 45 CMP + 45 H+ + Prenol-45n teichoic acid  (cytosol_0)
   Genes: ACZ81_RS00155

609. fatty-acid--CoA ligase (anteiso-C15:0), EC 6.2.1.3
   ATP + CoA + fa4 -> PPi + AMP + Anteiso-C15:0 CoA  (cytosol_0)
   Genes: ACZ81_RS11530 or ACZ81_RS12595 or ACZ81_RS03410

610. rxn04133
   H2O + 5-Hydroxyisourate -> CO2 + H+ + Allantoin  (cytosol_0)
   Genes: unknown gene

611. 2-Aminobut-2-enoate aminohydrolase (spontaneous), EC 4.4.1.1, 4.4.1.11, 4.4.1.2
   H2O + 2-Aminobut-2-enoate <-> NH3 + 2-Oxobutyrate  (cytosol_0)
   Genes: ACZ81_RS11050

612. Shikimate:NADP+ 5-oxidoreductase, EC 1.1.1.25
   NADP + Shikimate <-> NADPH + H+ + 5-Dehydroshikimate  (cytosol_0)
   Genes: ACZ81_RS00145

613. UTP:Sedoheptulose 7-phosphate 1-phosphotransferase, EC 2.7.1.11
   UTP + Sedoheptulose7-phosphate -> UDP + H+ + Sedoheptulose 1,7-bisphosphate  (cytosol_0)
   Genes: ACZ81_RS10020

614. rxn01952, EC 3.1.3.-
   Phosphate + N-Acetyl-D-mannosamine <-> H2O + N-Acetylmannosamine 6-phosphate  (cytosol_0)
   Genes: ACZ81_RS15125

615. Lysyl-tRNA synthetase, EC 6.1.1.6
   ATP + L-Lysine + tRNA(Lys) -> PPi + AMP + H+ + L-Lysine-tRNA (Lys)  (cytosol_0)
   Genes: ACZ81_RS05810

616. CTP:N-acylneuraminate cytidylyltransferase, EC 2.7.7.43
   CTP + N-Acylneuraminate -> PPi + H+ + CMP-N-acylneuraminate  (cytosol_0)
   Genes: ACZ81_RS05095

617. Acetamide amidohydrolase, EC 3.5.1.4
   H2O + Acetamide -> NH3 + Acetate  (cytosol_0)
   Genes: ACZ81_RS19175 or ACZ81_RS07900

618. 8-methyl-nonanoyl-ACP:malonyl-[acyl-carrier-protein] C-acyltransferase (decarboxylating), EC 2.3.1.0
   Malonyl-acyl-carrierprotein- + 8-methyl-nonanoyl-ACP -> CO2 + ACP + 10-methyl-3-oxo-undecanoyl-ACP  (cytosol_0)
   Genes: ACZ81_RS08575 or ACZ81_RS05115 or ACZ81_RS08555

619. ATP:N-acyl-D-mannosamine 6-phosphotransferase, EC 2.7.1.60
   ATP + N-Acyl-D-mannosamine -> ADP + N-Acyl-D-mannosamine 6-phosphate  (cytosol_0)
   Genes: ACZ81_RS18210

620. DNA-4,6-diamino-5-formamidopyrimidine C8-N9-lyase (cyclizing), EC 4.3.2.4
   DNA 4,6-diamino-5-formamidopyrimidine <-> H2O + DNA adenine  (cytosol_0)
   Genes: ACZ81_RS08870

621. Cystathionine L-homocysteine-lyase (deaminating), EC 4.4.1.8
   H2O + Cystathionine -> NH3 + Pyruvate + Homocysteine  (cytosol_0)
   Genes: ACZ81_RS15535

622. FADH2 NAD plus oxidoreductase, EC 1.5.1.37
   NADH + FAD + 2 H+ <-> NAD + FADH2  (cytosol_0)
   Genes: ACZ81_RS15195 or ACZ81_RS17435

623. ditrans,dicis-pentaprenyl-diphosphate:isopentenyl-diphosphatepentaprenylcistransferase, EC 2.5.1.-, 2.5.1.31
   Isopentenyldiphosphate + ditrans,dicis-Pentaprenyl diphosphate -> PPi + H+ + ditrans,tricis-Hexaprenyl diphosphate  (cytosol_0)
   Genes: ACZ81_RS04850

624. ditrans,tricis-hexaprenyl-diphosphate:isopentenyl-diphosphatehexaprenylcistransferase, EC 2.5.1.-, 2.5.1.31
   Isopentenyldiphosphate + ditrans,tricis-Hexaprenyl diphosphate -> PPi + H+ + ditrans,tetracis-Heptaprenyl diphosphate  (cytosol_0)
   Genes: ACZ81_RS04850

625. ditrans,tetracis-heptaprenyl-diphosphate:isopentenyl-diphosphateheptaprenylcistransferase, EC 2.5.1.-, 2.5.1.31
   Isopentenyldiphosphate + ditrans,tetracis-Heptaprenyl diphosphate -> PPi + H+ + ditrans,pentacis-Octaprenyl diphosphate  (cytosol_0)
   Genes: ACZ81_RS04850

626. ditrans,pentacis-octaprenyl-diphosphate:isopentenyl-diphosphateoctaprenylcistransferase, EC 2.5.1.-, 2.5.1.31
   Isopentenyldiphosphate + ditrans,pentacis-Octaprenyl diphosphate -> PPi + H+ + ditrans,hexacis-Nonaprenyl diphosphate  (cytosol_0)
   Genes: ACZ81_RS04850

627. b-ketoacyl synthetase (Iso-C14:0), EC 2.3.1.41
   8 NADPH + 8 H+ + 4 Malonyl-acyl-carrierprotein- + Iso-C6:0 ACP -> 4 H2O + 8 NADP + 4 CO2 + 4 ACP + Iso-C14:0 ACP  (cytosol_0)
   Genes: ACZ81_RS12335

628. b-ketoacyl synthetase (Iso-C15:0), EC 2.3.1.41
   8 NADPH + 8 H+ + 4 Malonyl-acyl-carrierprotein- + Iso-C7:0 ACP -> 4 H2O + 8 NADP + 4 CO2 + 4 ACP + iso-C15:0 ACP  (cytosol_0)
   Genes: ACZ81_RS12335

629. Complex I dehydrogenase, EC 1.6.5.2, 1.6.5.3, 1.6.5.9
   NADH + H+ + Ubiquinone-6 <-> NAD + Ubiquinol-6  (cytosol_0)
   Genes: ACZ81_RS10795 or ACZ81_RS07735 or ACZ81_RS05775 or ACZ81_RS08980

630. CTP:Sedoheptulose 7-phosphate 1-phosphotransferase, EC 2.7.1.11
   CTP + Sedoheptulose7-phosphate -> H+ + CDP + Sedoheptulose 1,7-bisphosphate  (cytosol_0)
   Genes: ACZ81_RS10020

631. Nucleoside triphosphate pyrophosphorylase (dttp), EC 3.6.1.-
   H2O + TTP -> PPi + 2 H+ + dTMP  (cytosol_0)
   Genes: ACZ81_RS02185 or ACZ81_RS17680 or ACZ81_RS19365 or ACZ81_RS02805 or ACZ81_RS19355 or ACZ81_RS08155

632. S-(2-Hydroxyacyl)glutathione hydrolase, EC 3.1.2.6
   H2O + S-(2-Hydroxyacyl)glutathione <-> GSH + 2-Hydroxy carboxylate  (cytosol_0)
   Genes: ACZ81_RS04355 or ACZ81_RS16650 or ACZ81_RS10320 or ACZ81_RS16505 or ACZ81_RS12140 or ACZ81_RS16185

633. glutathione:NAD+ oxidoreductase, EC 1.8.1.7
   NAD + 2 GSH -> NADH + H+ + Oxidized glutathione  (cytosol_0)
   Genes: ACZ81_RS17550

634. diacylglycerol kinase (n-C14:0), EC 2.7.1.107
   ATP + 1,2-Diacyl-sn-glycerol ditetradecanoyl -> ADP + 1,2-ditetradecanoyl-sn-glycerol 3-phosphate  (cytosol_0)
   Genes: ACZ81_RS10335 or ACZ81_RS03960

635. fatty-acid--CoA ligase (anteiso-C17:1), EC 6.2.1.3
   ATP + CoA + Fatty acid (Anteiso-C17:1) -> PPi + AMP + H+ + Anteiso-C17:1 CoA  (cytosol_0)
   Genes: ACZ81_RS11530 or ACZ81_RS12595 or ACZ81_RS03410

636. 10-methyl-undecanoyl-ACP:malonyl-[acyl-carrier-protein] C-acyltransferase (decarboxylating), EC 2.3.1.0
   Malonyl-acyl-carrierprotein- + 10-methyl-undecanoyl-ACP -> CO2 + ACP + 12-methyl-3-oxo-tridecanoyl-ACP  (cytosol_0)
   Genes: ACZ81_RS08555 or ACZ81_RS05115 or ACZ81_RS08575

637. rxn03054, EC 4.2.1.-
   Parapyruvate <-> H2O + 4-Carboxy-2-oxo-4-pentanoate  (cytosol_0)
   Genes: ACZ81_RS00075

638. 4-(phosphonooxy)threonine:NAD oxidoreductase, EC 1.1.1.262
   NAD + 4-(Phosphonooxy)-threonine -> NADH + CO2 + 3-Amino-2-oxopropyl phosphate  (cytosol_0)
   Genes: ACZ81_RS03495

639. diacylglycerol kinase (n-C16:1), EC 2.7.1.107
   ATP + 1,2-Diacyl-sn-glycerol dihexadec-9-enoyl -> ADP + 1,2-dihexadec-9-enoyl-sn-glycerol 3-phosphate  (cytosol_0)
   Genes: ACZ81_RS03960 or ACZ81_RS10335

640. 3-hydroxyacyl-CoA dehydrogenase (3-oxooctadecanoyl-CoA), EC 1.1.1.35
   NAD + (S)-3-Hydroxyoctadecanoyl-CoA <-> NADH + H+ + 3-Oxostearoyl-CoA  (cytosol_0)
   Genes: ACZ81_RS06160

641. 3-ketoacyl-CoA thiolase, EC 2.3.1.16
   CoA + 3-Oxostearoyl-CoA <-> Acetyl-CoA + H+ + Palmitoyl-CoA  (cytosol_0)
   Genes: ACZ81_RS02645 or ACZ81_RS06155 or ACZ81_RS08655 or ACZ81_RS08280

642. Acetyl-CoA:carbon-dioxide ligase (ADP-forming), EC 6.4.1.2
   Acetyl-CoA + Carboxybiotin-carboxyl-carrier protein -> Malonyl-CoA + Holo-[carboxylase]  (cytosol_0)
   Genes: ACZ81_RS19115 or ACZ81_RS12285 or ACZ81_RS04905

643. Malonyl-CoA:anthranilate N-malonyltransferase, EC 2.3.1.113
   Malonyl-CoA + Anthranilate -> CoA + N-Malonylanthranilate  (cytosol_0)
   Genes: ACZ81_RS04815

644. Malonyl-CoA:flavonol-3-O-beta-D-glucoside malonyltransferase, EC 2.3.1.116
   Malonyl-CoA + Flavonol 3-O-D-glucoside -> CoA + Flavonol 3-O-(6-O-malonyl-beta-D-glucoside)  (cytosol_0)
   Genes: ACZ81_RS10155

645. biotin-carboxyl-carrier-protein:carbon-dioxide ligase (ADP-forming), EC 6.3.4.14
   ATP + H2CO3 + Holo-[carboxylase] -> ADP + Phosphate + H+ + Carboxybiotin-carboxyl-carrier protein  (cytosol_0)
   Genes: ACZ81_RS19120 or ACZ81_RS19115 or ACZ81_RS02315

646. Acetyl-CoA:maltose O-acetyltransferase, EC 2.3.1.79
   Acetyl-CoA + Maltose -> CoA + Acetyl-maltose  (cytosol_0)
   Genes: ACZ81_RS06950

647. Acetyl-CoA:cortisol O-acetyltransferase, EC 2.3.1.27
   Acetyl-CoA + Cortisol -> CoA + Cortell  (cytosol_0)
   Genes: ACZ81_RS00810 or ACZ81_RS13555

648. Acetyl-CoA:histone acetyltransferase, EC 2.3.1.48
   Acetyl-CoA + Histone-L-lysine -> CoA + Acetylhistone  (cytosol_0)
   Genes: ACZ81_RS15575

649. Acetyl-CoA:chloramphenicol O3-acetyltransferase, EC 2.3.1.28
   Acetyl-CoA + Chloramphenicol -> CoA + Chloramphenicol 3-acetate  (cytosol_0)
   Genes: ACZ81_RS07015

650. oxalate aminohydrolase, EC 3.5.1.-, 3.5.1.126
   H2O + Oxamate -> NH3 + Oxalate  (cytosol_0)
   Genes: ACZ81_RS07895

651. 4 amino 4 deoxy alpha L arabinopyranosyl ditrans octacis undecaprenyl phosphate lipid IVA 4 amino 4 deoxy beta L arabinopyranosyltransferase, EC 2.4.2.43
   Lipid IV(A) + Undecaprenyl phosphate alpha-L-Ara4N <-> (2Z,6Z,10Z,14Z,18Z,22Z,26Z,30Z,34E,38E)-3,7,11,15,19,23,27,31,35,39,43-undecamethyltetratetraconta-2,6,10,14,18,22,26,30,34,38,42-undecaen-1-yl phosphate + Lipid IIA  (cytosol_0)
   Genes: ACZ81_RS03610

652. 4-amino-4-deoxy-alpha-L-arabinopyranosyl ditrans,octacis-undecaprenyl phosphate:KDO2-lipid A 4-amino-4-deoxy-alpha-L-arabinopyranosyltransferase, EC 2.4.2.43
   kdo2-lipid a + Undecaprenyl phosphate alpha-L-Ara4N <-> (2Z,6Z,10Z,14Z,18Z,22Z,26Z,30Z,34E,38E)-3,7,11,15,19,23,27,31,35,39,43-undecamethyltetratetraconta-2,6,10,14,18,22,26,30,34,38,42-undecaen-1-yl phosphate + alpha-Kdo-(2->4)-alpha-Kdo-(2->6)-[4-P-L-Ara4N]-lipid A  (cytosol_0)
   Genes: ACZ81_RS03610

653. ornithine carbamoyltransferase, EC 2.1.3.3
   Carbamoylphosphate + 2,5-Diaminopentanoate <-> Phosphate + H+ + Citrulline  (cytosol_0)
   Genes: ACZ81_RS02050

654. D-glucose-6-phosphate:NADP+ 1-oxidoreductase, EC 1.1.1.49
   NADP + 6-O-phosphonato-alpha-D-glucopyranose <-> NADPH + H+ + 6-phospho-D-glucono-1-5-lactone  (cytosol_0)
   Genes: ACZ81_RS11755

655. rxn47493_c0
   NH3 + phosphoribulosylformimino-AICAR-phosphate <-> H2O + H+ + D-erythro-imidazol-glycerol-phosphate + AICAR  (cytosol_0)
   Genes: ACZ81_RS12735 or ACZ81_RS12725

656. adenine phosphoribosyltransferase, EC 2.4.2.7
   PPi + H+ + AICAR <-> PRPP + C04051  (cytosol_0)
   Genes: ACZ81_RS12820

657. enterobactin Fe(III) binding (spontaneous)
   Enterobactin + fe3 -> Fe-enterochlin  (extracellular_0)
   Genes: unknown gene

658. Ferredoxin:NADP+ oxidoreductase, EC 1.18.1.2
   NADP + H+ + Reducedferredoxin -> NADPH + Oxidizedferredoxin  (cytosol_0)
   Genes: ACZ81_RS12805

659. Ferredoxin:NADP+ oxidoreductase, EC 1.18.1.2
   NADPH + 2 Oxidizedferredoxin -> NADP + H+ + 2 Reducedferredoxin  (cytosol_0)
   Genes: ACZ81_RS12805

660. reduced riboflavin NAD plus oxidoreductase, EC 1.5.1.30, 1.5.1.41
   NADH + 2 H+ + Riboflavin <-> NAD + Reduced riboflavin  (cytosol_0)
   Genes: ACZ81_RS17435

661. reduced-riboflavin:NADP+ oxidoreductase, EC 1.5.1.30, 1.5.1.41
   NADP + Reduced riboflavin <-> NADPH + 2 H+ + Riboflavin  (cytosol_0)
   Genes: ACZ81_RS16585 or ACZ81_RS17435 or ACZ81_RS19165

662. Protein-tyrosine-phosphate phosphohydrolase, EC 3.1.3.48
   H2O + Protein tyrosine phosphate -> Phosphate + H+ + Protein tyrosine  (cytosol_0)
   Genes: ACZ81_RS06690 or ACZ81_RS07990

663. ATP:[protein]-L-tyrosine O-phosphotransferase (receptor-type), EC 2.7.10.1, 2.7.10.2, 2.7.12.1
   ATP + Protein tyrosine -> ADP + Protein tyrosine phosphate  (cytosol_0)
   Genes: ACZ81_RS07985 or ACZ81_RS11615 or ACZ81_RS15260 or ACZ81_RS11605 or ACZ81_RS03405 or ACZ81_RS15085